One subsystem of AGORA2 Streptococcus agalactiae GB00013, a genome-scale metabolic model of Streptococcus agalactiae GB00013, version 2.01: 6 reactions and 6 genes.

1. 5-Hydroxy-L-Tryptophan Decarboxy-Lyase, EC 4.1.1.28
   5-hydroxy-L-tryptophan + H+ → CO2 + Serotonin  (cytosol)
   Genes: SAG0303_RS118505 or WP_000019267.1

2. 5-Hydroxykynurenamine Decarboxy-Lyase, EC 4.1.1.28
   5-hydroxykynurenine + H+ → 5-Hydroxykynurenamine + CO2  (cytosol)
   Genes: SAG0303_RS118505 or WP_000019267.1

3. Acetyl Coenzyme A C-Acetyltransferase, EC 2.3.1.9
   2 Acetyl-CoA ⇌ Acetoacetyl-CoA + CoA  (cytosol)
   Genes: SAG0303_RS119485 or (WP_000796105.1 or SAG0303_RS119485)

4. 5-(2-Formylethyl)-4,6-dihydroxypicolinate: NADP+ Oxidoreductase
   5-(beta-Formylethyl)-4,6-dihydroxypicolinate + H2O + NADP+ ⇌ 5-(beta-Carboxyethyl)-4,6-dihydroxypicolinate + 2 H+ + NADPH  (cytosol)
   Genes: SAG0303_RS117170 or WP_000542448.1

5. 5-(2-Formylethyl)-4,6-dihydroxypicolinate: NAD+ Oxidoreductase
   5-(beta-Formylethyl)-4,6-dihydroxypicolinate + H2O + NAD+ ⇌ 5-(beta-Carboxyethyl)-4,6-dihydroxypicolinate + 2 H+ + NADH  (cytosol)
   Genes: WP_000542448.1 or SAG0303_RS117170

6. L-Tryptophan Decarboxy-Lyase, EC 4.1.1.28
   H+ + L-tryptophan → CO2 + Tryptamine  (cytosol)
   Genes: WP_000019267.1 or SAG0303_RS118505

Genes: SAG0303_RS118505, WP_000019267.1, SAG0303_RS119485, WP_000796105.1, SAG0303_RS117170, WP_000542448.1

Subsystem: Tryptophan metabolism